One subsystem of Fischerella-sp-NIES-3754 (paromita98/RECONSTRUCTION-OF-GENOME-SCALE-METABOLIC-MODEL), a genome-scale metabolic model of an organism or community that the file does not name: 8 reactions.

reaction | equation | compartment | EC | gene rule | PMID
3alpha-Hydroxy-5beta-cholanate:NAD+ oxidoreductase | NAD + Lithocholate <=> H+ + NADH + 3-Oxo-5beta-cholanate | cytosol | 1.1.1.52 | - | -
lithocholate dehydrogenase | NADP + Lithocholate <=> H+ + NADPH + 3-Oxo-5beta-cholanate | cytosol | 1.1.1.392 | - | -
3beta-hydroxycholanate 3-dehydrogenase (NAD+) forming isoLCA | NAD + Isolithocholate <=> H+ + NADH + 3-Oxo-5beta-cholanate | cytosol | 1.1.1.391 | - | -
3beta-hydroxycholanate 3-dehydrogenase (NADP+) forming isoLCA | NADP + Isolithocholate <=> H+ + NADPH + 3-Oxo-5beta-cholanate | cytosol | 1.1.1.393 | - | -
3beta-hydroxycholanate 3-dehydrogenase (NAD+) forming isoDCA | NAD + 3beta,12alpha-dihydroxy-5beta-cholan-24-oate <=> H+ + NADH + (5beta,12alpha)-12-hydroxy-3-oxocholan-24-oate | cytosol | 1.1.1.391 | - | -
3alpha-hydroxycholanate dehydrogenase (NADP+) utilizing DCA | NADP + Deoxycholate <=> H+ + NADPH + (5beta,12alpha)-12-hydroxy-3-oxocholan-24-oate | cytosol | 1.1.1.392 | - | -
3alpha-hydroxycholanate dehydrogenase (NAD+) utilizing DCA | NAD + Deoxycholate <=> H+ + NADH + (5beta,12alpha)-12-hydroxy-3-oxocholan-24-oate | cytosol | 1.1.1.52 | - | -
3beta-hydroxycholanate 3-dehydrogenase (NADP+) forming isoDCA | NADP + 3beta,12alpha-dihydroxy-5beta-cholan-24-oate <=> H+ + NADPH + (5beta,12alpha)-12-hydroxy-3-oxocholan-24-oate | cytosol | 1.1.1.393 | - | -

Subsystem: ISOBILE-BIOSYN